RA11 (SystemsBioinformatics/pub-data): thiamine salvage IV (yeast)
Organism: Pseudomonas putida KT2440
3 reactions and 2 genes.

- ATP + 4-amino-2-methyl-5-pyrimidinemethanol -> ADP + 4-amino-2-methyl-5-(phosphooxymethyl)pyrimidine + H+ in the system. HMP kinase;hydroxymethylpyrimidine kinase;4-amino-2-methyl-5-hydroxymethylpyrimidine kinase;hydroxymethylpyrimidine (HMP) kinase (EC 2.7.1.49), encoded by PP_4782.
- 4-amino-2-methyl-5-(phosphooxymethyl)pyrimidine + ATP -> ADP + 4-amino-2-methyl-5-(diphosphomethyl)pyrimidine in the system. HMP-P kinase;hydroxymethylpyrimidine phosphate (HMP-P) kinase;4-amino-2-methyl-5-hydroxymethylpyrimidine phosphate kinase;4-amino-2-methyl-5-phosphomethylpyrimidine kinase (EC 2.7.4.7), encoded by PP_4782.
- 4-amino-2-methyl-5-(diphosphomethyl)pyrimidine + H+ + 4-methyl-5-(2-phosphooxyethyl)thiazole -> diphosphate + thiamine phosphate in the system. thiamine phosphate synthase;thiamine monophosphate pyrophosphorylase;TMP diphosphorylase;thiamine-phosphate diphosphorylase (EC 2.5.1.3), encoded by PP_4783.